tRNA Charging in an organism or community that the file does not name
Subsystem of 167 (SBRG/bigg_models), a genome-scale metabolic model of an organism or community that the file does not name. It holds 22 reactions and 23 genes.

- tRNA(Ala) + L-Alanine + ATP → AMP + Diphosphate + L-Alanyl-tRNA(Ala) in the cytosol. Alanyl-tRNA synthetase (EC 6.1.1.7), encoded by UMNK88_3368.
- L-Arginine + ATP + tRNA(Arg) → AMP + Diphosphate + L-Arginyl-tRNA(Arg) in the cytosol. Arginyl-tRNA synthetase (EC 6.1.1.19), encoded by UMNK88_2348.
- ATP + L-Asparagine + tRNA(Asn) → AMP + Diphosphate + L-Asparaginyl-tRNA(Asn) in the cytosol. Asparaginyl-tRNA synthetase (EC 6.1.1.22), encoded by UMNK88_1084.
- L-Aspartate + tRNA(Asp) + ATP → AMP + Diphosphate + L-Aspartyl-tRNA(Asp) in the cytosol. Aspartyl-tRNA synthetase (EC 6.1.1.12, 6.1.1.23), encoded by UMNK88_2338.
- L-Cysteine + tRNA(Cys) + ATP → AMP + L-Cysteinyl-tRNA(Cys) + Diphosphate in the cytosol. Cysteinyl-tRNA synthetase (EC 6.1.1.15, 6.1.1.16), encoded by UMNK88_576.
- ATP + tRNA(Gln) + L-Glutamine → AMP + Diphosphate + L-Glutaminyl-tRNA(Gln) in the cytosol. Glutaminyl-tRNA synthetase (EC 6.1.1.18), encoded by UMNK88_717.
- tRNA(Gly) + ATP + Glycine → Glycyl-tRNA(Gly) + AMP + Diphosphate in the cytosol. Glycyl-tRNA synthetase (EC 6.1.1.14), encoded by UMNK88_4343 and UMNK88_4344.
- tRNA(His) + ATP + L-Histidine → L-Histidyl-tRNA(His) + AMP + Diphosphate in the cytosol. Histidyl-tRNA synthetase (EC 6.1.1.21), encoded by UMNK88_3164.
- tRNA(Ile) + L-Isoleucine + ATP → L-Isoleucyl-tRNA(Ile) + Diphosphate + AMP in the cytosol. Isoleucyl-tRNA synthetase (EC 6.1.1.5), encoded by UMNK88_24.
- ATP + L-Leucine + tRNA(Leu) → AMP + Diphosphate + L-Leucyl-tRNA(Leu) in the cytosol. Leucyl-tRNA synthetase (EC 6.1.1.4), encoded by UMNK88_678.
- L-Lysine + tRNA(Lys) + ATP → AMP + L-Lysine-tRNA (Lys) + Diphosphate in the cytosol. Lysyl-tRNA synthetase (EC 6.1.1.6), encoded by UMNK88_3582 or UMNK88_3582.
- L-Methionine + ATP + tRNA(Met) → AMP + L-Methionyl-tRNA (Met) + Diphosphate in the cytosol. Methionyl-tRNA synthetase (EC 6.1.1.10), encoded by UMNK88_2657.
- 10-Formyltetrahydrofolate + L-Methionyl-tRNA (Met) → H+ + 5,6,7,8-Tetrahydrofolate + N-Formylmethionyl-tRNA in the cytosol. Methionyl-tRNA formyltransferase (EC 2.1.2.9), encoded by UMNK88_4048.
- L-Phenylalanine + tRNA(Phe) + ATP → AMP + Diphosphate + L-Phenylalanyl-tRNA(Phe) in the cytosol. Phenylalanyl-tRNA synthetase (EC 6.1.1.20), encoded by UMNK88_2176 and UMNK88_2177.
- L-Proline + tRNA(Pro) + ATP → L-Prolyl-tRNA(Pro) + AMP + Diphosphate in the cytosol. Prolyl-tRNA synthetase (EC 6.1.1.15), encoded by UMNK88_200.
- tRNA(Ser) + L-Serine + ATP → L-Seryl-tRNA(Ser) + Diphosphate + AMP in the cytosol. Seryl-tRNA synthetase (EC 6.1.1.11), encoded by UMNK88_991.
- L-Serine + ATP + tRNA(SeCys) → AMP + L-Seryl-tRNA(Sec) + Diphosphate in the cytosol. Seryl-tRNA synthetase (selenocystein) (EC 6.1.1.11), encoded by UMNK88_991.
- Selenophosphate + L-Seryl-tRNA(Sec) → Phosphate + L-Selenocysteinyl-tRNA(Sec) + H+ in the cytosol. Selenocysteine synthase (EC 2.9.1.1), encoded by UMNK88_4377.
- L-Threonine + tRNA(Thr) + ATP → Diphosphate + L-Threonyl-tRNA(Thr) + AMP in the cytosol. Threonyl-tRNA synthetase (EC 6.1.1.3), encoded by UMNK88_2182.
- L-Tryptophan + ATP + tRNA(Trp) → AMP + L-Tryptophanyl-tRNA(Trp) + Diphosphate in the cytosol. Tryptophanyl-tRNA synthetase (EC 6.1.1.2), encoded by UMNK88_4150.
- L-Tyrosine + tRNA(Tyr) + ATP → AMP + L-Tyrosyl-tRNA(Tyr) + Diphosphate in the cytosol. Tyrosyl-tRNA synthetase (EC 6.1.1.1), encoded by UMNK88_2097.
- tRNA(Val) + L-Valine + ATP → L-Valyl-tRNA(Val) + Diphosphate + AMP in the cytosol. Valyl-tRNA synthetase (EC 6.1.1.9), encoded by UMNK88_5203.

Genes: UMNK88_3368, UMNK88_2348, UMNK88_1084, UMNK88_2338, UMNK88_576, UMNK88_4048, UMNK88_717, UMNK88_4343, UMNK88_4344, UMNK88_3164, UMNK88_24, UMNK88_678, UMNK88_3582, UMNK88_2657, UMNK88_2176, UMNK88_2177, UMNK88_200, UMNK88_4377, UMNK88_991, UMNK88_2182, UMNK88_4150, UMNK88_2097, UMNK88_5203